One subsystem of SRR9274819.asm1 (Gibbons-Lab/2021_microbiome_course_data), a genome-scale metabolic model of an organism or community that the file does not name: 12 reactions and 16 genes.
The model file names no subsystems; reactions are grouped by the subsystem or pathway that their identifiers have in BiGG, VMH, KEGG or MetaCyc, so a group may be only a fragment of its pathway.

1. Acetate kinase, EC 2.7.2.1, 2.7.2.15
   Acetate + ATP ⇌ Acetyl phosphate + ADP  (cytosol)
   Genes: k141_36_184 or k141_36_51

2. Phosphotransacetylase, EC 2.3.1.8
   Acetyl-CoA + Phosphate ⇌ Acetyl phosphate + CoA  (cytosol)
   Genes: k141_36_185

3. Alcohol dehydrogenase (L-lactaldehyde), EC 1.1.1.21, 1.1.1.6, 1.1.1.78
   L-Lactaldehyde + NAD+ ⇌ H+ + Methylglyoxal + NADH  (cytosol)
   Genes: k141_23_55 or k141_36_43 or k141_63_57

4. PANO
   H2O + Methylglyoxal + NAD+ → 2 H+ + NADH + Pyruvate  (cytosol)
   Genes: k141_36_31

5. Pyruvate formate lyase, EC 2.3.1.54
   CoA + Pyruvate → Acetyl-CoA + Formate  (cytosol)
   Genes: k141_2_12 or (k141_2_11 and k141_2_12)

6. Acetaldehyde dehydrogenase (acetylating), EC 1.2.1.10
   Acetaldehyde + CoA + NAD+ ⇌ Acetyl-CoA + H+ + NADH  (cytosol)
   Genes: k141_23_59

7. Aldose reductase (acetol)
   Acetol cytosol + H+ + NADPH → (S)-Propane-1,2-diol + NADP+  (cytosol)
   Genes: k141_1_45 or k141_23_59

8. D-Lactaldehyde NAD+ oxidoreductase (glutathione-formylating)
   Reduced glutathione + D-Lactaldehyde + NAD+ ⇌ H+ + (R)-S-Lactoylglutathione + NADH  (cytosol)
   Genes: k141_23_55 or k141_63_57

9. Lactate racemase, EC 5.1.2.1
   L-Lactate ⇌ D-Lactate  (cytosol)
   Genes: k141_1_29

10. Sodium transport out via ABC system, EC 3.6.3.15, 3.6.3.7
   ATP [cytosol] + H2O [cytosol] + Sodium [cytosol] → ADP [cytosol] + H+ [cytosol] + Sodium [extracellular space] + Phosphate [cytosol]
   Genes: k141_23_156

11. Alcohol dehydrogenase  reverse rxn  acetaldehyde   ethanol, EC 1.1.1.1, 1.1.1.71
   Acetaldehyde + H+ + NADH ⇌ Ethanol + NAD+  (cytosol)
   Genes: k141_23_152 or k141_23_55 or k141_36_66 or k141_63_57

12. Alcohol dehydrogenase (ethanol), EC 1.1.1.1, 1.1.1.71
   Ethanol + NAD+ ⇌ Acetaldehyde + H+ + NADH  (cytosol)
   Genes: k141_23_152 or k141_23_183 or k141_23_55 or k141_23_59 or k141_36_66 or k141_63_57

Genes: k141_23_59, k141_36_184, k141_36_51, k141_23_55, k141_36_43, k141_63_57, k141_23_152, k141_36_66, k141_23_183, k141_1_45, k141_1_29, k141_23_156, k141_36_31, k141_2_12, k141_2_11, k141_36_185

Subsystem: Pyruvate metabolism